Valine degradation in Shewanella sp.
Subsystem of Shewanella_sp._MR-4_SEED_model (yw595/SEED), a genome-scale metabolic model of Shewanella sp.. It holds 8 reactions and 13 genes.

- FAD + Isobutyryl-CoA ⇌ FADH2 + Methacrylyl-CoA in the cytosol. 2-Methylpropanoyl-CoA:(acceptor) 2,3-oxidoreductase (EC 1.3.99.3), encoded by peg.2463.
- H2O + Methacrylyl-CoA ⇌ (S)-3-Hydroxyisobutyryl-CoA in the cytosol. (S)-3-Hydroxyisobutyryl-CoA hydro-lyase (EC 4.2.1.17), encoded by (peg.1342) or (peg.18) or (peg.2462) or (peg.3070) or (peg.549).
- H2O + (S)-3-Hydroxyisobutyryl-CoA → CoA + H+ + 3-Hydroxyisobutyrate in the cytosol. (S)-3-Hydroxyisobutyryl-CoA hydrolase (EC 3.1.2.4), encoded by peg.2461.
- NAD + 3-Hydroxyisobutyrate ⇌ NADH + H+ + 3-Oxo-2-methylpropanoate in the cytosol. 3-Hydroxy-2-methylpropanoate:NAD+ oxidoreductase (EC 1.1.1.31), encoded by (peg.1342) or (peg.18) or (peg.2460).
- NAD + CoA + 3-Oxo-2-methylpropanoate ⇌ NADH + CO2 + Propionyl-CoA in the cytosol. 2-Methyl-3-oxopropanoate:NAD+ oxidoreductase (CoA-propanoylating) (EC 1.2.1.27), encoded by (peg.2464) or (peg.2780).
- Dihydrolipoamide + Isobutyryl-CoA ⇌ CoA + S-(2-Methylpropionyl)-dihydrolipoamide in the cytosol. 2-methylpropanoyl-CoA:enzyme N6-(dihydrolipoyl)lysine (EC 2.3.1.168), encoded by peg.1927.
- Lipoamide + 2-Methyl-1-hydroxypropyl-TPP ⇌ TPP + S-(2-Methylpropionyl)-dihydrolipoamide in the cytosol. rxn07431 (EC 1.2.4.4), encoded by peg.1928 and peg.1929.
- TPP + H+ + 3-Methyl-2-oxobutanoate → CO2 + 2-Methyl-1-hydroxypropyl-TPP in the cytosol. rxn07430 (EC 1.2.4.4), encoded by peg.1928 and peg.1929.

Genes: peg.1342, peg.18, peg.2462, peg.3070, peg.549, peg.2464, peg.2780, peg.1928, peg.1929, peg.2461, peg.2460, peg.2463, peg.1927